One subsystem of CP043320 (sDiegoMart/coralme), a genome-scale metabolic model of an organism or community that the file does not name: 14 reactions and 13 genes.
The model file names no subsystems; reactions are grouped by the subsystem or pathway that their identifiers have in BiGG, VMH, KEGG or MetaCyc, so a group may be only a fragment of its pathway.

1. Aspartate kinase, EC 2.7.2.4
   ATP + L-Aspartate <-> ADP + 4-Phospho-L-aspartate  (cytosol)
   Genes: G_PA14_52580 [FXF61_08125]

2. Aspartate-semialdehyde dehydrogenase, EC 1.2.1.11
   Phosphate + Nicotinamide adenine dinucleotide phosphate + L-Aspartate 4-semialdehyde <-> H+ + Nicotinamide adenine dinucleotide phosphate - reduced + 4-Phospho-L-aspartate  (cytosol)
   Genes: G_PA14_23800 [FXF61_06550]

3. Homoserine kinase, EC 2.7.1.39, 3.1.3.3
   ATP + L-Homoserine -> ADP + H+ + O-Phospho-L-homoserine  (cytosol)
   Genes: G_PA14_41830 [FXF61_05125]

4. Threonine synthase, EC 4.2.3.1
   H2O + O-Phospho-L-homoserine -> Phosphate + L-Threonine  (cytosol)
   Genes: G_PA14_16090 [FXF61_02260]

5. Succinyl-diaminopimelate desuccinylase, EC 3.5.1.18
   H2O + N-Succinyl-LL-2,6-diaminoheptanedioate -> Succinate + LL-2,6-Diaminoheptanedioate  (cytosol)
   Genes: G_PA14_49380 [PA14_49380]

6. Diaminopimelate epimerase, EC 5.1.1.7
   LL-2,6-Diaminoheptanedioate <-> Meso-2,6-Diaminoheptanedioate  (cytosol)
   Genes: G_PA14_69690 [PA14_69690]

7. Diaminopimelate decarboxylase, EC 4.1.1.20
   H+ + Meso-2,6-Diaminoheptanedioate -> CO2 + L-Lysine  (cytosol)
   Genes: G_PA14_69670 [FXF61_11145]

8. Succinyldiaminopimelate transaminase, EC 2.6.1.17, 2.6.1.11
   2-Oxoglutarate + N-Succinyl-LL-2,6-diaminoheptanedioate <-> L-Glutamate + N-Succinyl-2-L-amino-6-oxoheptanedioate  (cytosol)
   Genes: G_PA14_17030 [PA14_17030]

9. L-2-amino-3-oxobutanoate decarboxylation (spontaneous), EC 1.1.1.381
   H+ + L-2-Amino-3-oxobutanoate -> CO2 + Aminoacetone  (cytosol)
   Genes: G_PA_s0001 [PA_s0001]

10. Aminopropanol dehydrogenase reversible, EC 1.1.1.75, 2.3.1.37
   H+ + Nicotinamide adenine dinucleotide - reduced + Aminoacetone <-> Nicotinamide adenine dinucleotide + 1-Aminopropan-2-ol  (cytosol)

11. Homoserine dehydrogenase (NADPH), EC 1.1.1.3
   Nicotinamide adenine dinucleotide phosphate + L-Homoserine <-> H+ + Nicotinamide adenine dinucleotide phosphate - reduced + L-Aspartate 4-semialdehyde  (cytosol)
   Genes: G_PA14_16070 [FXF61_02255]

12. Dihydrodipicolinate synthase, EC 2.5.1.72, 4.3.3.7
   Pyruvate + L-Aspartate 4-semialdehyde -> 2 H2O + H+ + 2,3-Dihydrodipicolinate  (cytosol)
   Genes: G_PA14_51270 [FXF61_04505]

13. Dihydrodipicolinate reductase (NADPH), EC 1.3.1.26, 1.17.1.8
   H+ + Nicotinamide adenine dinucleotide phosphate - reduced + 2,3-Dihydrodipicolinate -> Nicotinamide adenine dinucleotide phosphate + 2,3,4,5-Tetrahydrodipicolinate  (cytosol)
   Genes: G_PA14_62940 [FXF61_10300]

14. Tetrahydrodipicolinate succinylase, EC 2.3.1.117
   H2O + Succinyl-CoA + 2,3,4,5-Tetrahydrodipicolinate -> Coenzyme A + N-Succinyl-2-L-amino-6-oxoheptanedioate  (cytosol)
   Genes: G_PA14_16950 [PA14_16950]

Genes: G_PA14_52580, G_PA14_69670, G_PA14_69690, G_PA14_62940, G_PA14_51270, G_PA14_41830, G_PA14_49380, G_PA14_17030, G_PA14_16950, G_PA14_16090, G_PA14_23800, G_PA_s0001, G_PA14_16070

Subsystem: Threonine and Lysine Metabolism